Geraniol degradation in Leptospira interrogans serovar Copenhageni str. Fiocruz L1-130
Subsystem of 267671.5 (emmamglass/PATHGENN), a genome-scale metabolic model of Leptospira interrogans serovar Copenhageni str. Fiocruz L1-130. It holds 4 reactions and 6 genes.
The model file names no subsystems; reactions are grouped by the subsystem or pathway that their identifiers have in BiGG, VMH, KEGG or MetaCyc, so a group may be only a fragment of its pathway.
The model names genes by KEGG entries, such as lil:LA_1032. These are probably homologs, not this organism's own genes.

reaction | equation | compartment | EC | gene rule | PMID
3-hydroxy-5-methylhex-4-enoyl-CoA hydro-lyase | (2E)-5-Methylhexa-2,4-dienoyl-CoA + H2O <=> 3-Hydroxy-5-methylhex-4-enoyl-CoA | cytosol | 4.2.1.-, 4.2.1.17 | lil:LA_1032 or lis:LIL_10573 or lie:LIF_A2699 | -
3-methylcrotonyl-CoA:acetyl-CoA C-acyltransferase | 5-Methyl-3-oxo-4-hexenoyl-CoA + CoA <=> Acetyl-CoA + Dimethylacryloyl-CoA | cytosol | 2.3.1.-, 2.3.1.16 | lic:LIC_13279 or lil:LA_2689 | -
7-methyl-3-oxo-6-octenoyl-CoA:acetyl-CoA C-acyltransferase | 7-Methyl-3-oxo-6-octenoyl-CoA + CoA <=> 5-Methylhex-4-enoyl-CoA + Acetyl-CoA | cytosol | 2.3.1.-, 2.3.1.16 | lic:LIC_13279 or lil:LA_2689 | -
3-Hydroxy-3-(4-Methylpent-3-En-1-Yl)Glutaryl-Coa Acetate-Lyase (7-Methyl-3-Oxooct-6-Enoyl-Coa-Forming) | 3-Hydroxy-3-(4-methylpent-3-en-1-yl)glutaryl-CoA <=> 7-Methyl-3-oxo-6-octenoyl-CoA + Acetate | cytosol | 4.1.3.26, 4.1.3.4 | lil:LA_0845 | -